sucrose biosynthesis I (from photosynthesis) in an organism or community that the file does not name
Subsystem of Ectocarpus_Saccharina_orthofinder (natJimenez/eukaryo_methods), a genome-scale metabolic model of an organism or community that the file does not name. It holds 5 reactions and 22 genes.

1. fructose bisphosphate aldolase
   β-D-fructose 1,6-bisphosphate ⇌ glycerone phosphate + D-glyceraldehyde 3-phosphate  (cytosol)
   Genes: (CBJ33066.1) or (CBJ29230.1) or (CBJ30268.1) or (CBJ48329.1)

2. glyceraldehyde 3-phosphate dehydrogenase
   D-glyceraldehyde 3-phosphate + phosphate + NAD+ ⇌ H+ + 3-phospho-D-glyceroyl-phosphate + NADH  (cytosol)
   Genes: (CBJ30340.1) or (CBJ32822.1) or (CBJ31240.1) or (CBN75386.1) or (CBJ29997.1)

3. phosphoglycerate kinase
   3-phospho-D-glycerate + ATP ⇌ 3-phospho-D-glyceroyl-phosphate + ADP  (cytosol)
   Genes: (CBN75623.1) or (CBN79775.1) or (CBJ32148.1) or (CBN75134.1 and CBN75135.1) or (CBN73855.1)

4. fructose-1,6-bisphosphatase
   H2O + β-D-fructose 1,6-bisphosphate → β-D-fructofuranose 6-phosphate + phosphate  (cytosol)
   Genes: (CBJ29826.1) or (CBN76290.1) or (CBJ29285.1) or (CBN74703.1) or (CBN77737.1) or (CBN75354.1)

5. phosphoglucose isomerase
   D-glucopyranose 6-phosphate ⇌ β-D-fructofuranose 6-phosphate  (cytosol)
   Genes: CBJ33821.1

Genes: CBJ33066.1, CBJ29230.1, CBJ30268.1, CBJ48329.1, CBJ29826.1, CBN76290.1, CBJ29285.1, CBN74703.1, CBN77737.1, CBN75354.1, CBJ30340.1, CBJ32822.1, CBJ31240.1, CBN75386.1, CBJ29997.1, CBJ33821.1, CBN75623.1, CBN79775.1, CBJ32148.1, CBN75134.1, CBN75135.1, CBN73855.1